Biosynthesis of secondary metabolites - Betta splendens (Siamese fighting fish) (part 1 of 3)
KEGG pathway bspl01110
Organism: Betta splendens (Siamese fighting fish) (Eukaryotes > Animals > Fishes > other Teleostei)
Genes are placed on KEGG's reference pathway by orthology. The organism may not use every step.
Class: Pathway map

Heme biosynthesis, animals and fungi, glycine => heme (module M00868, complete in this genome):
1. Glycine <=> 5-Aminolevulinate. Succinyl-CoA + Glycine <=> 5-Aminolevulinate + CoA + CO2 (R00830, EC 2.3.1.37). Catalysed by 5-aminolevulinate synthase: alas1 (114856112), alas2 (114858897).
2. 5-Aminolevulinate <=> Porphobilinogen. 2 5-Aminolevulinate <=> Porphobilinogen + 2 H2O (R00036, EC 4.2.1.24). Catalysed by porphobilinogen synthase: alad (114866702).
3. Porphobilinogen <=> Hydroxymethylbilane. 4 Porphobilinogen + H2O <=> Hydroxymethylbilane + 4 Ammonia (R00084, EC 2.5.1.61). Catalysed by hydroxymethylbilane synthase: 114867724.
4. Hydroxymethylbilane <=> Uroporphyrinogen III. Hydroxymethylbilane <=> Uroporphyrinogen III + H2O (R03165, EC 4.2.1.75). Catalysed by uroporphyrinogen-III synthase: uros (114846410).
5. Uroporphyrinogen III <=> Coproporphyrinogen III. Uroporphyrinogen III <=> Coproporphyrinogen III + 4 CO2 (R03197, EC 4.1.1.37). Catalysed by uroporphyrinogen decarboxylase: urod (114845043).
6. Coproporphyrinogen III <=> Protoporphyrinogen IX. Coproporphyrinogen III + Oxygen <=> Protoporphyrinogen IX + 2 CO2 + 2 H2O (R03220, EC 1.3.3.3). Catalysed by coproporphyrinogen III oxidase: cpox (114854452).
7. Protoporphyrinogen IX <=> Protoporphyrin. Protoporphyrinogen IX + 3 Oxygen <=> Protoporphyrin + 3 Hydrogen peroxide (R03222, EC 1.3.3.4). Catalysed by protoporphyrinogen/coproporphyrinogen III oxidase: ppox (114843216).
8. Protoporphyrin <=> Heme. Protoporphyrin + Fe2+ <=> Heme + 2 H+ (R00310, EC 4.98.1.1). Catalysed by protoporphyrin/coproporphyrin ferrochelatase: fech (114867312).

C5 isoprenoid biosynthesis, mevalonate pathway (module M00095, complete in this genome):
1. Acetyl-CoA <=> Acetoacetyl-CoA. 2 Acetyl-CoA <=> CoA + Acetoacetyl-CoA (R00238, EC 2.3.1.16, 2.3.1.9). Catalysed by acetyl-CoA C-acetyltransferase: acat2 (114849516), acat1 (114869184); acetyl-CoA acyltransferase 2: acaa2 (114863021); acetyl-CoA acyltransferase: hadhb (114849605); acetyl-CoA acyltransferase 1: acaa1 (114857700).
2. Acetoacetyl-CoA + Acetyl-CoA <=> (S)-3-Hydroxy-3-methylglutaryl-CoA. (S)-3-Hydroxy-3-methylglutaryl-CoA + CoA <=> Acetyl-CoA + H2O + Acetoacetyl-CoA (R01978, EC 2.3.3.10). Catalysed by hydroxymethylglutaryl-CoA synthase: hmgcs1 (114867240).
3. (S)-3-Hydroxy-3-methylglutaryl-CoA <=> (R)-Mevalonate. (R)-Mevalonate + CoA + 2 NADP+ <=> (S)-3-Hydroxy-3-methylglutaryl-CoA + 2 NADPH + 2 H+ (R02082, EC 1.1.1.34). Catalysed by hydroxymethylglutaryl-CoA reductase (NADPH): 114845428, 114866612.
4. (R)-Mevalonate <=> (R)-5-Phosphomevalonate. ATP + (R)-Mevalonate <=> ADP + (R)-5-Phosphomevalonate (R02245, EC 2.7.1.36). Catalysed by mevalonate kinase: mvk (114862207).
5. (R)-5-Phosphomevalonate <=> (R)-5-Diphosphomevalonate. ATP + (R)-5-Phosphomevalonate <=> ADP + (R)-5-Diphosphomevalonate (R03245, EC 2.7.4.2). Catalysed by phosphomevalonate kinase: pmvk (114842730).
6. (R)-5-Diphosphomevalonate <=> Isopentenyl diphosphate. ATP + (R)-5-Diphosphomevalonate <=> ADP + Orthophosphate + Isopentenyl diphosphate + CO2 (R01121, EC 4.1.1.33). Catalysed by diphosphomevalonate decarboxylase: mvda (114852624).
7. Isopentenyl diphosphate <=> Dimethylallyl diphosphate (R01123, EC 5.3.3.2). Catalysed by isopentenyl-diphosphate Delta-isomerase: idi1 (114853522).

C10-C20 isoprenoid biosynthesis, non-plant eukaryotes (module M00367, complete in this genome):
1. Dimethylallyl diphosphate + Isopentenyl diphosphate <=> Geranyl diphosphate. Dimethylallyl diphosphate + Isopentenyl diphosphate <=> Diphosphate + Geranyl diphosphate (R01658, EC 2.5.1.1). Catalysed by farnesyl diphosphate synthase: fdps (114843448); geranylgeranyl diphosphate synthase, type III: ggps1 (114870482).
2. Geranyl diphosphate + Isopentenyl diphosphate <=> trans,trans-Farnesyl diphosphate. Geranyl diphosphate + Isopentenyl diphosphate <=> Diphosphate + trans,trans-Farnesyl diphosphate (R02003, EC 2.5.1.10). Catalysed by farnesyl diphosphate synthase: fdps; geranylgeranyl diphosphate synthase, type III: ggps1.
3. trans,trans-Farnesyl diphosphate + Isopentenyl diphosphate <=> Geranylgeranyl diphosphate. trans,trans-Farnesyl diphosphate + Isopentenyl diphosphate <=> Diphosphate + Geranylgeranyl diphosphate (R02061, EC 2.5.1.29). Catalysed by geranylgeranyl diphosphate synthase, type III: ggps1.

Ergocalciferol biosynthesis, FPP => ergosterol/ergocalciferol (module M00102, partly present):
1. trans,trans-Farnesyl diphosphate <=> Presqualene diphosphate. 2 trans,trans-Farnesyl diphosphate <=> Diphosphate + Presqualene diphosphate (R00702, EC 2.5.1.21). Catalysed by farnesyl-diphosphate farnesyltransferase: fdft1 (114849797).
2. Presqualene diphosphate <=> Squalene. Presqualene diphosphate + NADPH + H+ <=> Diphosphate + Squalene + NADP+ (R02872, EC 2.5.1.21). Catalysed by farnesyl-diphosphate farnesyltransferase: fdft1.
3. Squalene <=> (S)-2,3-Epoxysqualene. Squalene + Oxygen + [Reduced NADPH---hemoprotein reductase] <=> (S)-2,3-Epoxysqualene + [Oxidized NADPH---hemoprotein reductase] + H2O (R02874, EC 1.14.14.17). Catalysed by squalene monooxygenase: sqlea (114843703).
4. (S)-2,3-Epoxysqualene <=> Lanosterol (R03199, EC 5.4.99.7). Catalysed by lanosterol synthase: lss (114846833).
5. Lanosterol <=> 4,4-Dimethyl-5alpha-cholesta-8,14,24-trien-3beta-ol. Lanosterol + 3 [Reduced NADPH---hemoprotein reductase] + 3 Oxygen <=> 4,4-Dimethyl-5alpha-cholesta-8,14,24-trien-3beta-ol + Formate + 3 [Oxidized NADPH---hemoprotein reductase] + 4 H2O (R05640, EC 1.14.14.154). Catalysed by sterol 14alpha-demethylase: cyp51a1 (114866236).
6. 4,4-Dimethyl-5alpha-cholesta-8,14,24-trien-3beta-ol <=> 14-Demethyllanosterol. 14-Demethyllanosterol + NADP+ <=> 4,4-Dimethyl-5alpha-cholesta-8,14,24-trien-3beta-ol + NADPH + H+ (R05639, EC 1.3.1.70). Catalysed by Delta14-sterol reductase: tm7sf2 (114869655); Delta14-sterol reductase (lamin-B receptor): lbr (114849607).
7. 14-Demethyllanosterol <=> 4alpha-Methylzymosterol-4-carboxylate. 14-Demethyllanosterol + 6 Ferrocytochrome b5 + 3 Oxygen + 6 H+ <=> 4alpha-Methylzymosterol-4-carboxylate + 6 Ferricytochrome b5 + 4 H2O (R07509, EC 1.14.18.9). Catalysed by methylsterol monooxygenase: msmo1 (114861790).
8. 4alpha-Methylzymosterol-4-carboxylate <=> 3-Keto-4-methylzymosterol. 4alpha-Methylzymosterol-4-carboxylate + NADP+ <=> 3-Keto-4-methylzymosterol + NADPH + H+ + CO2 (R07494, EC 1.1.1.170). Catalysed by sterol-4alpha-carboxylate 3-dehydrogenase (decarboxylating): nsdhl (114864705).
9. 3-Keto-4-methylzymosterol <=> 4alpha-Methylzymosterol. 3-Keto-4-methylzymosterol + NADPH + H+ <=> 4alpha-Methylzymosterol + NADP+ (R07495, EC 1.1.1.270). Catalysed by 17beta-estradiol 17-dehydrogenase / 3beta-hydroxysteroid 3-dehydrogenase: hsd17b7 (114844067).
10. 4alpha-Methylzymosterol <=> 4alpha-Carboxy-5alpha-cholesta-8,24-dien-3beta-ol. 4alpha-Methylzymosterol + 6 Ferrocytochrome b5 + 3 Oxygen + 6 H+ <=> 4alpha-Carboxy-5alpha-cholesta-8,24-dien-3beta-ol + 6 Ferricytochrome b5 + 4 H2O (R12403, EC 1.14.18.9). Catalysed by methylsterol monooxygenase: msmo1.
11. 4alpha-Carboxy-5alpha-cholesta-8,24-dien-3beta-ol <=> Zymosterone. 4alpha-Carboxy-5alpha-cholesta-8,24-dien-3beta-ol + NADP+ <=> Zymosterone + NADPH + H+ + CO2 (R12404, EC 1.1.1.170). Catalysed by sterol-4alpha-carboxylate 3-dehydrogenase (decarboxylating): nsdhl.
12. Zymosterone <=> Zymosterol. Zymosterone + NADPH + H+ <=> Zymosterol + NADP+ (R12405, EC 1.1.1.270). Catalysed by 17beta-estradiol 17-dehydrogenase / 3beta-hydroxysteroid 3-dehydrogenase: hsd17b7.
13. Zymosterol <=> Fecosterol. Reaction R04427. No gene is listed for this step.
14. Fecosterol => Episterol. Reaction R07497. No gene is listed for this step.
15. Episterol <=> 5-Dehydroepisterol. Episterol + 2 Ferrocytochrome b5 + Oxygen + 2 H+ <=> 5-Dehydroepisterol + 2 Ferricytochrome b5 + 2 H2O (R07491, EC 1.14.19.20). Catalysed by Delta7-sterol 5-desaturase: 114857847, 114869253, 114869254, 114869255.
16. 5-Dehydroepisterol <=> Ergosta-5,7,22,24(28)-tetraen-3beta-ol. Reaction R07506. No gene is listed for this step.
17. Ergosta-5,7,22,24(28)-tetraen-3beta-ol <=> Ergosterol. Reaction R05641. No gene is listed for this step.
18. Ergosterol => Vitamin D2. Ergosterol + hn <=> Vitamin D2 (R03677). Non-enzymatic.

Photorespiration (module M00532, partly present):
1. D-Ribulose 1,5-bisphosphate <=> 2-Phosphoglycolate + 3-Phospho-D-glycerate. Reaction R03140. No gene is listed for this step.
2. 2-Phosphoglycolate <=> Glycolate. 2-Phosphoglycolate + H2O <=> Glycolate + Orthophosphate (R01334, EC 3.1.3.18). Catalysed by phosphoglycolate phosphatase: pgp (114845341).
3. Glycolate + Oxygen <=> Glyoxylate + Hydrogen peroxide (R00475, EC 1.1.3.15). Catalysed by (S)-2-hydroxy-acid oxidase: hao2 (114847638), hao1 (114861161).
4. Hydrogen peroxide <=> Oxygen. 2 Hydrogen peroxide <=> Oxygen + 2 H2O (R00009, EC 1.11.1.6). Catalysed by catalase: cat (114857419).
5. From the product of step 3: Glyoxylate + L-Glutamate <=> 2-Oxoglutarate + Glycine. Glycine + 2-Oxoglutarate <=> Glyoxylate + L-Glutamate (R00372, EC 2.6.1.44). Catalysed by alanine-glyoxylate transaminase / (R)-3-amino-2-methylpropionate-pyruvate transaminase: agxt2 (114867407); alanine-glyoxylate transaminase / serine-glyoxylate transaminase / serine-pyruvate transaminase: agxtb (114844733), agxta (114853733).
  Alternative to step 5: Glyoxylate => Glycine. L-Alanine + Glyoxylate <=> Pyruvate + Glycine (R00369, EC 2.6.1.44). Catalysed by alanine-glyoxylate transaminase / (R)-3-amino-2-methylpropionate-pyruvate transaminase: agxt2; alanine-glyoxylate transaminase / serine-glyoxylate transaminase / serine-pyruvate transaminase: agxtb, agxta.
6. Glycine <=> L-Serine. 5,10-Methylenetetrahydrofolate + Glycine + H2O <=> Tetrahydrofolate + L-Serine (R00945, EC 2.1.2.1). Catalysed by glycine hydroxymethyltransferase: shmt2 (114856346), shmt1 (114860221).
7. L-Serine + Glyoxylate <=> Hydroxypyruvate + Glycine (R00588, EC 2.6.1.45). Catalysed by alanine-glyoxylate transaminase / serine-glyoxylate transaminase / serine-pyruvate transaminase: agxtb, agxta.
8. Hydroxypyruvate <=> D-Glycerate. D-Glycerate + NAD+ <=> Hydroxypyruvate + NADH + H+ (R01388, EC 1.1.1.81). Catalysed by glyoxylate/hydroxypyruvate reductase: grhprb (114854063), grhpra (114864829). Alternatively: D-Glycerate + NADP+ <=> Hydroxypyruvate + NADPH + H+ (R01392, EC 1.1.1.79, 1.1.1.81). Catalysed by glyoxylate/hydroxypyruvate reductase: grhprb, grhpra.
9. D-Glycerate <=> 3-Phospho-D-glycerate. Reaction R01514. No gene is listed for this step.
10. From the product of step 7: Glycine <=> Ammonia. Glycine + Tetrahydrofolate + NAD+ <=> 5,10-Methylenetetrahydrofolate + Ammonia + CO2 + NADH + H+ (R01221, EC 1.4.1.27). Catalysed by glycine cleavage system P protein (glycine dehydrogenase): gldc (114863192); dihydrolipoyl dehydrogenase: dldh (114857526); glycine cleavage system T protein (aminomethyltransferase): amt (114858583); glycine cleavage system H protein: gcshb (114852545), 114857741.

Ornithine-ammonia cycle (module M00978, partly present):
1. Ammonia <=> L-Glutamine. ATP + L-Glutamate + Ammonia <=> ADP + Orthophosphate + L-Glutamine (R00253, EC 6.3.1.2). Catalysed by glutamine synthetase: 114844736, glulb (114853583), 114867207.
2. L-Glutamine <=> Carbamoyl phosphate. 2 ATP + L-Glutamine + HCO3- + H2O <=> 2 ADP + Orthophosphate + L-Glutamate + Carbamoyl phosphate (R00575, EC 6.3.5.5). Catalysed by carbamoyl-phosphate synthase / aspartate carbamoyltransferase / dihydroorotase: cad (114849631).
3. Carbamoyl phosphate <=> L-Citrulline. Carbamoyl phosphate + L-Ornithine <=> Orthophosphate + L-Citrulline (R01398, EC 2.1.3.3). Catalysed by ornithine carbamoyltransferase: otc (114847529).
4. L-Citrulline <=> N-(L-Arginino)succinate. ATP + L-Citrulline + L-Aspartate <=> AMP + Diphosphate + N-(L-Arginino)succinate (R01954, EC 6.3.4.5). Catalysed by argininosuccinate synthase: ass1 (114867205).
5. N-(L-Arginino)succinate <=> L-Arginine. N-(L-Arginino)succinate <=> Fumarate + L-Arginine (R01086, EC 4.3.2.1). Catalysed by argininosuccinate lyase: asl (114869953).
6. L-Arginine <=> CO2 + Ammonia. Reaction R13308. No gene is listed for this step.

Glyoxylate cycle (module M00012, partly present):
1. Acetyl-CoA + Oxaloacetate <=> Citrate. Citrate + CoA <=> Acetyl-CoA + H2O + Oxaloacetate (R00351, EC 2.3.3.1). Catalysed by citrate synthase: cs (114859231).
2. Citrate <=> cis-Aconitate. Citrate <=> cis-Aconitate + H2O (R01325, EC 4.2.1.3). Catalysed by aconitate hydratase: aco2 (114846170), 114860162, aco1 (114865804).
3. cis-Aconitate <=> Isocitrate. Isocitrate <=> cis-Aconitate + H2O (R01900, EC 4.2.1.3). Catalysed by aconitate hydratase: aco2, 114860162, aco1.
4. Isocitrate <=> Glyoxylate. Reaction R00479. No gene is listed for this step.
5. Acetyl-CoA + Glyoxylate => (S)-Malate. Reaction R00472 or R00473 then R10612. No gene is listed for this step.
6. (S)-Malate <=> Oxaloacetate. (S)-Malate + NAD+ <=> Oxaloacetate + NADH + H+ (R00342, EC 1.1.1.37). Catalysed by malate dehydrogenase: mdh1ab (114842038), 114853185; malate dehydrogenase: mdh2 (114843038).

Further reactions:
  Obtusifoliol <=> 4alpha-Methyl-5alpha-ergosta-8,14,24(28)-trien-3beta-ol. Obtusifoliol + 3 [Reduced NADPH---hemoprotein reductase] + 3 Oxygen <=> 4alpha-Methyl-5alpha-ergosta-8,14,24(28)-trien-3beta-ol + Formate + 3 [Oxidized NADPH---hemoprotein reductase] + 4 H2O (R05731, EC 1.14.14.154). Catalysed by sterol 14alpha-demethylase: cyp51a1.
  4alpha-Methyl-5alpha-ergosta-8,14,24(28)-trien-3beta-ol <=> 4alpha-Methylfecosterol. 4alpha-Methyl-5alpha-ergosta-8,14,24(28)-trien-3beta-ol + NADPH + H+ <=> 4alpha-Methylfecosterol + NADP+ (R07483, EC 1.3.1.70). Catalysed by Delta14-sterol reductase: tm7sf2.
  4alpha-Methylfecosterol <=> 24-Methylenelophenol (R07484, EC 5.3.3.5). Catalysed by cholestenol Delta-isomerase: ebp (114858860).
  Delta7-Avenasterol <=> 5-Dehydroavenasterol. Delta7-Avenasterol + 2 Ferrocytochrome b5 + Oxygen + 2 H+ <=> 5-Dehydroavenasterol + 2 Ferricytochrome b5 + 2 H2O (R07486, EC 1.14.19.20). Catalysed by Delta7-sterol 5-desaturase: 114857847, 114869253, 114869254, 114869255.
  5-Dehydroavenasterol <=> Isofucosterol (R07487, EC 1.3.1.21). Catalysed by 7-dehydrocholesterol reductase: dhcr7 (114852650).
  Isofucosterol <=> beta-Sitosterol. Isofucosterol + NADPH + H+ <=> beta-Sitosterol + NADP+ (R07488, EC 1.3.1.-). Catalysed by Delta24-sterol reductase: dhcr24 (114854573).
  5-Dehydroepisterol <=> 24-Methylenecholesterol (R07492, EC 1.3.1.21). Catalysed by 7-dehydrocholesterol reductase: dhcr7.
  24-Methylenecholesterol <=> Campesterol. 24-Methylenecholesterol + NADPH + H+ <=> Campesterol + NADP+ (R07493, EC 1.3.1.-). Catalysed by Delta24-sterol reductase: dhcr24.
  OPC8-CoA <=> trans-2-Enoyl-OPC8-CoA. OPC8-CoA + FAD <=> trans-2-Enoyl-OPC8-CoA + FADH2 (R07888, EC 1.3.3.6). Catalysed by acyl-CoA oxidase: acox3 (114849178), acox1 (114855493).
  3-Oxo-OPC8-CoA <=> OPC6-CoA. OPC6-CoA + Acetyl-CoA <=> CoA + 3-Oxo-OPC8-CoA (R07891, EC 2.3.1.16). Catalysed by acetyl-CoA acyltransferase 1: acaa1.
  OPC6-CoA <=> trans-2-Enoyl-OPC6-CoA. OPC6-CoA + FAD <=> trans-2-Enoyl-OPC6-CoA + FADH2 (R07892, EC 1.3.3.6). Catalysed by acyl-CoA oxidase: acox3, acox1.
  3-Oxo-OPC6-CoA <=> OPC4-CoA. OPC4-CoA + Acetyl-CoA <=> CoA + 3-Oxo-OPC6-CoA (R07895, EC 2.3.1.16). Catalysed by acetyl-CoA acyltransferase 1: acaa1.
  OPC4-CoA <=> trans-2-Enoyl-OPC4-CoA. OPC4-CoA + FAD <=> trans-2-Enoyl-OPC4-CoA + FADH2 (R07896, EC 1.3.3.6). Catalysed by acyl-CoA oxidase: acox3, acox1.
  3-Oxo-OPC4-CoA <=> (+)-7-Isojasmonic acid CoA. (+)-7-Isojasmonic acid CoA + Acetyl-CoA <=> CoA + 3-Oxo-OPC4-CoA (R07899, EC 2.3.1.16). Catalysed by acetyl-CoA acyltransferase 1: acaa1.
  3-Methyl-2-oxobutanoic acid <=> L-Valine. L-Valine + 2-Oxoglutarate <=> 3-Methyl-2-oxobutanoic acid + L-Glutamate (R01214, EC 2.6.1.42). Catalysed by branched-chain amino acid aminotransferase: bcat2 (114860595), bcat1 (114863208).
  (S)-3-Methyl-2-oxopentanoic acid <=> L-Isoleucine. L-Isoleucine + 2-Oxoglutarate <=> (S)-3-Methyl-2-oxopentanoic acid + L-Glutamate (R02199, EC 2.6.1.42). Catalysed by branched-chain amino acid aminotransferase: bcat2, bcat1.
  L-Glutamate <=> L-Glutamyl-tRNA(Glu). tRNA(Glu) + L-Glutamate + ATP <=> L-Glutamyl-tRNA(Glu) + Diphosphate + AMP (R05578, EC 6.1.1.17). Catalysed by glutamyl-tRNA synthetase: ears2 (114853959); bifunctional glutamyl/prolyl-tRNA synthetase: eprs1 (114852079).
  alpha-D-Sedoheptulopyranose 7-phosphate <=> 2-epi-5-epi-Valiolone. alpha-D-Sedoheptulopyranose 7-phosphate <=> 2-epi-5-epi-Valiolone + Orthophosphate (R10937, EC 4.2.3.152). Catalysed by 2-epi-5-epi-valiolone synthase: eevs (114856132).
  Riboflavin <=> FMN. ATP + Riboflavin <=> ADP + FMN (R00549, EC 2.7.1.26). Catalysed by riboflavin kinase: rfk (114863218).
  FMN <=> FAD. ATP + FMN <=> Diphosphate + FAD (R00161, EC 2.7.7.2). Catalysed by FAD synthetase: flad1 (114843646).
  4-Hydroxybenzoate + all-trans-Polyprenyl diphosphate <=> 4-Hydroxy-3-polyprenylbenzoate. all-trans-Polyprenyl diphosphate + 4-Hydroxybenzoate <=> 4-Hydroxy-3-polyprenylbenzoate + Diphosphate (R05000, EC 2.5.1.39). Catalysed by 4-hydroxybenzoate polyprenyltransferase: coq2 (114863146).
  2-Methoxy-6-all-trans-polyprenyl-1,4-benzoquinol <=> 5-Methoxy-2-methyl-3-(all-trans-polyprenyl)benzene-1,4-diol. S-Adenosyl-L-methionine + 2-Methoxy-6-all-trans-polyprenyl-1,4-benzoquinol <=> S-Adenosyl-L-homocysteine + 5-Methoxy-2-methyl-3-(all-trans-polyprenyl)benzene-1,4-diol (R09737, EC 2.1.1.201). Catalysed by 2-methoxy-6-polyprenyl-1,4-benzoquinol methylase: coq5 (114862067).
  5-Methoxy-2-methyl-3-(all-trans-polyprenyl)benzene-1,4-diol <=> 3-Demethylubiquinol. 5-Methoxy-2-methyl-3-(all-trans-polyprenyl)benzene-1,4-diol + Reduced acceptor + Oxygen <=> 3-Demethylubiquinol + Acceptor + H2O (R12067, EC 1.14.99.60). Catalysed by 3-demethoxyubiquinol 3-hydroxylase: coq7 (114860978).
  D-Fructose 6-phosphate <=> D-Mannose 6-phosphate. D-Mannose 6-phosphate <=> D-Fructose 6-phosphate (R00772, EC 5.3.1.8). Catalysed by mannose-6-phosphate isomerase: mpi (114857697).
  D-Mannose 6-phosphate <=> D-Mannose 1-phosphate (R01818, EC 5.4.2.8). Catalysed by phosphomannomutase: pmm2 (114852060), pmm1 (114860292).
  D-Mannose 1-phosphate <=> GDP-mannose. GTP + D-Mannose 1-phosphate <=> Diphosphate + GDP-mannose (R00885, EC 2.7.7.13). Catalysed by mannose-1-phosphate guanylyltransferase: gmppaa (114847315), gmppb (114855977).
  L-Galactose <=> L-Galactono-1,4-lactone. L-Galactose + NAD+ <=> L-Galactono-1,4-lactone + NADH + H+ (R07675, EC 1.1.1.122). Catalysed by D-threo-aldose 1-dehydrogenase: hsd17b14 (114860597).
  L-Methionine <=> S-Adenosyl-L-methionine. Orthophosphate + Diphosphate + S-Adenosyl-L-methionine <=> ATP + L-Methionine + H2O (R00177, EC 2.5.1.6). Catalysed by S-adenosylmethionine synthetase: mat2ab (114862206), mat2aa (114866812), mat2al (114867136), mat1a (114870776), mat2b (129605105).
  L-Tryptophan <=> Tryptamine. L-Tryptophan <=> Tryptamine + CO2 (R00685, EC 4.1.1.105, 4.1.1.28). Catalysed by aromatic-L-amino-acid/L-tryptophan decarboxylase: ddc (114842696).
  Amylose <=> Starch (R02110, EC 2.4.1.18). Catalysed by 1,4-alpha-glucan branching enzyme: gbe1b (114867952).
  L-Aspartate <=> beta-Alanine. L-Aspartate <=> beta-Alanine + CO2 (R00489, EC 4.1.1.11, 4.1.1.15). Catalysed by glutamate decarboxylase: gad3 (114843942), 114844581, 114846753, gad2 (114853782); sulfinoalanine decarboxylase / aspartate 1-decarboxylase: csad (114843682).
  dTDP-glucose <=> dTDP-4-oxo-6-deoxy-D-glucose. dTDP-glucose <=> dTDP-4-oxo-6-deoxy-D-glucose + H2O (R06513, EC 4.2.1.46). Catalysed by dTDP-glucose 4,6-dehydratase: 114851095.
  Phenylpyruvate <=> L-Phenylalanine. L-Phenylalanine + 2-Oxoglutarate <=> Phenylpyruvate + L-Glutamate (R00694, EC 2.6.1.1, 2.6.1.5). Catalysed by tyrosine aminotransferase: tat (114857555); aspartate aminotransferase, cytoplasmic: 114841948, 114842183, 114861290, got1l1 (114863161); aspartate aminotransferase, mitochondrial: got2b (114852495).
  24-Methylenecholesterol <=> 24-epi-Campesterol. 24-Methylenecholesterol + NADPH + H+ <=> 24-epi-Campesterol + NADP+ (R11096, EC 1.3.1.-). Catalysed by Delta24-sterol reductase: dhcr24.
  trans,trans-Farnesyl diphosphate <=> ditrans,polycis-Polyprenyl diphosphate. trans,trans-Farnesyl diphosphate + n Isopentenyl diphosphate <=> ditrans,polycis-Polyprenyl diphosphate + n Diphosphate (R05556, EC 2.5.1.87). Catalysed by ditrans,polycis-polyprenyl diphosphate synthase: dhdds (114843356); dehydrodolichyl diphosphate syntase complex subunit NUS1: nus1 (114849437).
  trans,trans-Farnesyl diphosphate <=> all-trans-Decaprenyl diphosphate. trans,trans-Farnesyl diphosphate + 7 Isopentenyl diphosphate <=> all-trans-Decaprenyl diphosphate + 7 Diphosphate (R09249, EC 2.5.1.91). Catalysed by decaprenyl-diphosphate synthase subunit 1: pdss1 (114853706); decaprenyl-diphosphate synthase subunit 2: pdss2 (114848075).
  trans,trans-Farnesyl diphosphate <=> S-Farnesyl protein. trans,trans-Farnesyl diphosphate + Protein-cysteine <=> S-Farnesyl protein + Diphosphate (R09844, EC 2.5.1.58). Catalysed by protein farnesyltransferase subunit beta: fntb (114849345); protein farnesyltransferase/geranylgeranyltransferase type-1 subunit alpha: fnta (114864302).
  S-Farnesyl protein <=> Protein C-terminal S-farnesyl-L-cysteine. S-Farnesyl protein + H2O <=> Protein C-terminal S-farnesyl-L-cysteine + Peptide (R09845, EC 3.4.24.84). Catalysed by STE24 endopeptidase: zmpste24 (114848836); intramembrane prenyl-peptidase: rce1a (114849384).
  Protein C-terminal S-farnesyl-L-cysteine <=> Protein C-terminal S-farnesyl-L-cysteine methyl ester. S-Adenosyl-L-methionine + Protein C-terminal S-farnesyl-L-cysteine <=> S-Adenosyl-L-homocysteine + Protein C-terminal S-farnesyl-L-cysteine methyl ester (R04496, EC 2.1.1.100). Catalysed by protein-S-isoprenylcysteine O-methyltransferase: icmt (114858333).
  Farnesylcysteine <=> 2-trans,6-trans-Farnesal. Farnesylcysteine + Oxygen + H2O <=> 2-trans,6-trans-Farnesal + L-Cysteine + Hydrogen peroxide (R09562, EC 1.8.3.5, 1.8.3.6). Catalysed by prenylcysteine oxidase / farnesylcysteine lyase: pcyox1 (114866797), 114869696.
  Lanosterol <=> 4,4-Dimethyl-5alpha-cholesta-8,14,24-trien-3beta-ol. Lanosterol + 6 Reduced ferredoxin + 6 H+ + 3 Oxygen <=> 4,4-Dimethyl-5alpha-cholesta-8,14,24-trien-3beta-ol + Formate + 6 Oxidized ferredoxin + 4 H2O (R12323, EC 1.14.15.36). Catalysed by sterol 14alpha-demethylase: cyp51a1.
  Zymosterol <=> 5alpha-Cholest-8-en-3beta-ol. Zymosterol + NADPH + H+ <=> 5alpha-Cholest-8-en-3beta-ol + NADP+ (R07498, EC 1.3.1.72). Catalysed by Delta24-sterol reductase: dhcr24.
  Acyl-carrier protein + Malonyl-CoA <=> Malonyl-[acyl-carrier protein]. Malonyl-CoA + Acyl-carrier protein <=> CoA + Malonyl-[acyl-carrier protein] (R01626, EC 2.3.1.39). Catalysed by [acyl-carrier-protein] S-malonyltransferase: mcat (114862708).
  Acetyl-CoA + Oxaloacetate <=> Citrate. ATP + Citrate + CoA <=> ADP + Orthophosphate + Acetyl-CoA + Oxaloacetate (R00352, EC 2.3.3.8). Catalysed by ATP citrate (pro-S)-lyase: aclyb (114846003), aclya (114860054).
  Acetyl-CoA <=> Malonyl-CoA. ATP + Acetyl-CoA + HCO3- <=> ADP + Orthophosphate + Malonyl-CoA (R00742, EC 6.4.1.2). Catalysed by acetyl-CoA carboxylase / biotin carboxylase 2: acacb (114862068); acetyl-CoA carboxylase / biotin carboxylase 1: acaca (114869239).
  Acetaldehyde <=> Acetate. Acetaldehyde + NAD+ + H2O <=> Acetate + NADH + H+ (R00710, EC 1.2.1.3). Catalysed by aldehyde dehydrogenase (NAD+): 114843283, aldh16a1 (114859954), 114867671, 114867672, aldh3a2b (114869740); aldehyde dehydrogenase family 9 member A1: aldh9a1b (114844019), aldh9a1a.1 (114853357); aldehyde dehydrogenase family 7 member A1: aldh7a1 (114854446).
  Acetate <=> Acetyl-CoA. ATP + Acetate + CoA <=> AMP + Diphosphate + Acetyl-CoA (R00235, EC 6.2.1.1). Catalysed by acetyl-CoA synthetase: acss1 (114842138), acss2l (114845022), acss2 (114858807).
  Propanoyl-CoA + Acetyl-CoA <=> 2-Methylacetoacetyl-CoA. Propanoyl-CoA + Acetyl-CoA <=> CoA + 2-Methylacetoacetyl-CoA (R00927, EC 2.3.1.16). Catalysed by acetyl-CoA acyltransferase 2: acaa2; acetyl-CoA acyltransferase: hadhb; acetyl-CoA acyltransferase 1: acaa1.
  cis-beta-D-Glucosyl-2-hydroxycinnamate <=> cis-2-Hydroxycinnamate. cis-beta-D-Glucosyl-2-hydroxycinnamate + H2O <=> cis-2-Hydroxycinnamate + D-Glucose (R04998, EC 3.2.1.21). Catalysed by beta-glucosidase: gba3 (114851340).
  Acetaldehyde <=> Acetate. Acetaldehyde + NADP+ + H2O <=> Acetate + NADPH + H+ (R00711, EC 1.2.1.5). Catalysed by aldehyde dehydrogenase (NAD(P)+): aldh3b1 (114859930), aldh3b4 (114862192).
  Very-long-chain acyl-CoA + Malonyl-CoA <=> Very-long-chain 3-oxoacyl-CoA. Very-long-chain acyl-CoA + Malonyl-CoA <=> Very-long-chain 3-oxoacyl-CoA + CO2 + CoA (R10825, EC 2.3.1.199). Catalysed by elongation of very long chain fatty acids protein 6: 114842000, 114846530, elovl6 (114864028); elongation of very long chain fatty acids protein 5: elovl5 (114841771); elongation of very long chain fatty acids protein 1: elovl1a (114844740), elovl1b (114853389); elongation of very long chain fatty acids protein 4: elovl4a (114843152), 114850078, elovl8b (114853907); elongation of very long chain fatty acids protein 7: elovl7a (114861973).
  Malonyl-CoA <=> Dodecanoyl-[acyl-carrier protein]. Malonyl-CoA + Acetyl-CoA <=> Dodecanoyl-[acyl-carrier protein] (R11671). Catalysed by [acyl-carrier-protein] S-malonyltransferase: mcat.
  4-Hydroxybenzoate + all-trans-Nonaprenyl diphosphate <=> 3-Nonaprenyl-4-hydroxybenzoate. all-trans-Nonaprenyl diphosphate + 4-Hydroxybenzoate <=> Diphosphate + 3-Nonaprenyl-4-hydroxybenzoate (R07273, EC 2.5.1.39). Catalysed by 4-hydroxybenzoate polyprenyltransferase: coq2.
  (9Z,12Z,15Z)-Octadecatrienoic acid <=> Stearidonic acid. (9Z,12Z,15Z)-Octadecatrienoic acid + Reduced acceptor + Oxygen <=> Stearidonic acid + Acceptor + 2 H2O (R07861, EC 1.14.19.-). Catalysed by acyl-CoA 6-desaturase (Delta-6 desaturase): fads2 (114856803).
  L-Aspartate <=> Oxaloacetate. L-Aspartate + 2-Oxoglutarate <=> Oxaloacetate + L-Glutamate (R00355, EC 2.6.1.1). Catalysed by aspartate aminotransferase, cytoplasmic: 114841948, 114842183, 114861290, got1l1; aspartate aminotransferase, mitochondrial: got2b.
  Pyruvate <=> Phosphoenolpyruvate. ATP + Pyruvate <=> ADP + Phosphoenolpyruvate (R00200, EC 2.7.1.40). Catalysed by pyruvate kinase: pklr (114842552), 114851774, 114852237, pkmb (114857204).
